A KEGG organism pathway
Organism: Bacteroides fragilis NCTC 9343 (Prokaryotes > Bacteria > Bacteroidota > Bacteroides)
Genes are placed on KEGG's reference pathway by orthology. The organism may not use every step.

Reaction sequence 1 (genes listed for only part of it):
(1) Acetyl-CoA + Oxaloacetate <=> Citrate. Citrate + CoA <=> Acetyl-CoA + H2O + Oxaloacetate (R00351, EC 2.3.3.1). Catalysed by citrate synthase: BF9343_3448.
(2) Citrate <=> cis-Aconitate. Citrate <=> cis-Aconitate + H2O (R01325, EC 4.2.1.3). Catalysed by aconitate hydratase: acn (BF9343_3450).
(3) cis-Aconitate <=> Isocitrate. Isocitrate <=> cis-Aconitate + H2O (R01900, EC 4.2.1.3). Catalysed by aconitate hydratase: acn.
(4) Isocitrate => Glyoxylate. Reaction R00479. No gene is listed for this step.
(5) Acetyl-CoA + Glyoxylate => (S)-Malate. Reaction R00472 or R00473 then R10612. No gene is listed for this step.
(6) (S)-Malate <=> Oxaloacetate. (S)-Malate + NAD+ <=> Oxaloacetate + NADH + H+ (R00342, EC 1.1.1.37). Catalysed by malate dehydrogenase: mdh (BF9343_3653), BF9343_0467.

Reaction sequence 2:
(1) Propanoyl-CoA => (S)-Methylmalonyl-CoA. ATP + Propanoyl-CoA + HCO3- <=> ADP + Orthophosphate + (S)-Methylmalonyl-CoA (R01859, EC 6.4.1.3). Catalysed by propionyl-CoA carboxylase beta subunit: BF9343_1543, BF9343_3252.
(2) (S)-Methylmalonyl-CoA => (R)-Methylmalonyl-CoA. (R)-Methylmalonyl-CoA <=> (S)-Methylmalonyl-CoA (R02765, EC 5.1.99.1). Catalysed by methylmalonyl-CoA/ethylmalonyl-CoA epimerase: BF9343_3041.
(3) (R)-Methylmalonyl-CoA <=> Succinyl-CoA (R00833, EC 5.4.99.2). Catalysed by methylmalonyl-CoA mutase: mutB (BF9343_3493), mutA (BF9343_3494).

Further reactions:
(2S)-Ethylmalonyl-CoA <=> (2R)-Ethylmalonyl-CoA (R09979, EC 5.1.99.1). Catalysed by methylmalonyl-CoA/ethylmalonyl-CoA epimerase: BF9343_3041.
2-Phosphoglycolate => Glycolate. 2-Phosphoglycolate + H2O <=> Glycolate + Orthophosphate (R01334, EC 3.1.3.18). Catalysed by phosphoglycolate phosphatase: BF9343_0892, BF9343_3757, BF9343_0764, BF9343_1205, BF9343_3211.
Hydrogen peroxide => Oxygen. 2 Hydrogen peroxide <=> Oxygen + 2 H2O (R00009, EC 1.11.1.6). Catalysed by catalase: katA (BF9343_1136).
Glycine => L-Serine. 5,10-Methylenetetrahydrofolate + Glycine + H2O <=> Tetrahydrofolate + L-Serine (R00945, EC 2.1.2.1). Catalysed by glycine hydroxymethyltransferase: glyA (BF9343_2171).
Hydroxypyruvate => D-Glycerate. D-Glycerate + NAD+ <=> Hydroxypyruvate + NADH + H+ (R01388, EC 1.1.1.29). Catalysed by glycerate dehydrogenase: BF9343_1861.
Glycine => Ammonia. Glycine + Tetrahydrofolate + NAD+ <=> 5,10-Methylenetetrahydrofolate + Ammonia + CO2 + NADH + H+ (R01221, EC 1.4.1.27). Catalysed by glycine cleavage system P protein (glycine dehydrogenase): BF9343_1995; dihydrolipoyl dehydrogenase: pdhD (BF9343_0023), lpd (BF9343_1551); glycine cleavage system T protein (aminomethyltransferase): gcvT (BF9343_1226); glycine cleavage system H protein: BF9343_4054.
Glycolate <=> Glyoxylate. Glycolate + NAD+ <=> Glyoxylate + NADH + H+ (R00717, EC 1.1.1.29). Catalysed by glycerate dehydrogenase: BF9343_1861.
L-Glutamate => L-Glutamine. ATP + L-Glutamate + Ammonia <=> ADP + Orthophosphate + L-Glutamine (R00253, EC 6.3.1.2). Catalysed by glutamine synthetase: glnA (BF9343_0916), BF9343_2258.
Acetate => Acetyl-CoA. ATP + Acetate + CoA <=> AMP + Diphosphate + Acetyl-CoA (R00235, EC 6.2.1.1). Catalysed by acetyl-CoA synthetase: BF9343_0456.
4-Hydroxy-2-oxoglutarate <=> Pyruvate + Glyoxylate (R00470, EC 4.1.3.42). Catalysed by 2-dehydro-3-deoxyphosphogluconate aldolase / (4S)-4-hydroxy-2-oxoglutarate aldolase: BF9343_2633.
Ethylene glycol <=> Glycolaldehyde. Ethylene glycol + NAD+ <=> Glycolaldehyde + NADH + H+ (R01781, EC 1.1.1.77). Catalysed by lactaldehyde reductase: fucO (BF9343_0210).

Name of this pathway: Glyoxylate and dicarboxylate metabolism - Bacteroides fragilis NCTC 9343
KEGG pathway bfs00630
Class: Metabolism > Carbohydrate metabolism

Modules complete in this genome:
Glycine cleavage system (M00621)
